# Degradation of aromatic compounds - Pantoea ananatis PA13
KEGG pathway paq01220
Organism: Pantoea ananatis PA13 (Prokaryotes > Bacteria > Enterobacteria > Pantoea)
Derived from the reference map by orthology, which does not show that the pathway is active here.
Class: Pathway map

Microorganisms are known to be capable of degrading diverse chemical substances including man-made chemicals in the environment that are mostly aromatic compounds. This diagram illustrates combination patterns of reaction modules for biodegradation of aromatic compounds, consisting of three main types of ring dihydroxylation modules, followed by meta- or ortho-cleavage modules, together with an optional preprocessing module for converting methyl group to carboxyl group on the aromatic ring.

Reactions
* Acetaldehyde => Acetyl-CoA. Acetaldehyde + CoA + NAD+ <=> Acetyl-CoA + NADH + H+ (R00228, EC 1.2.1.10). Catalysed by acetaldehyde dehydrogenase / alcohol dehydrogenase: PAGR_g2004.
* 2-Oxo-2,3-dihydrofuran-5-acetate => 3-Oxoadipate. 2-Oxo-2,3-dihydrofuran-5-acetate + H2O <=> 3-Oxoadipate (R02991, EC 3.1.1.24). Catalysed by 3-oxoadipate enol-lactonase / 4-carboxymuconolactone decarboxylase: PAGR_g0733.
* 3,4-Dihydroxybenzoate => 3-Carboxy-cis,cis-muconate. 3,4-Dihydroxybenzoate + Oxygen <=> 3-Carboxy-cis,cis-muconate (R01631, EC 1.13.11.3). Catalysed by protocatechuate 3,4-dioxygenase, alpha subunit: PAGR_g0735; protocatechuate 3,4-dioxygenase, beta subunit: PAGR_g0736.
* 3-Carboxy-cis,cis-muconate => 2-Carboxy-2,5-dihydro-5-oxofuran-2-acetate. 2-Carboxy-2,5-dihydro-5-oxofuran-2-acetate <=> 3-Carboxy-cis,cis-muconate (R03307, EC 5.5.1.2). Catalysed by 3-carboxy-cis,cis-muconate cycloisomerase: PAGR_g0732.
* 2-Carboxy-2,5-dihydro-5-oxofuran-2-acetate => 2-Oxo-2,3-dihydrofuran-5-acetate. 2-Carboxy-2,5-dihydro-5-oxofuran-2-acetate <=> 2-Oxo-2,3-dihydrofuran-5-acetate + CO2 (R03470, EC 4.1.1.44). Catalysed by 3-oxoadipate enol-lactonase / 4-carboxymuconolactone decarboxylase: PAGR_g0733.
* Phenol => 4-Hydroxybenzoate. 4-Hydroxybenzoate <=> Phenol + CO2 (R01238, EC 4.1.1.61). Catalysed by vanillate/4-hydroxybenzoate decarboxylase subunit C: PAGR_g2511; flavin prenyltransferase: PAGR_g1364, PAGR_g2512; vanillate/4-hydroxybenzoate decarboxylase subunit D: KdpD.
* epsilon-Caprolactone => 6-Hydroxyhexanoic acid. epsilon-Caprolactone + H2O <=> 6-Hydroxyhexanoic acid (R03751, EC 3.1.1.17). Catalysed by gluconolactonase: PAGR_g1085, PAGR_g3912.
* 1-Hydroxymethylnaphthalene => 1-Naphthaldehyde. 1-Hydroxymethylnaphthalene + NAD+ <=> 1-Naphthaldehyde + NADH + H+ (R06917, EC 1.1.1.1). Catalysed by S-(hydroxymethyl)glutathione dehydrogenase / alcohol dehydrogenase: PAGR_g1482; acetaldehyde dehydrogenase / alcohol dehydrogenase: PAGR_g2004; alcohol dehydrogenase, propanol-preferring: PAGR_g3221.
* (2-Naphthyl)methanol => 2-Naphthaldehyde. (2-Naphthyl)methanol + NAD+ <=> 2-Naphthaldehyde + NADH + H+ (R06927, EC 1.1.1.1). Catalysed by S-(hydroxymethyl)glutathione dehydrogenase / alcohol dehydrogenase: PAGR_g1482; acetaldehyde dehydrogenase / alcohol dehydrogenase: PAGR_g2004; alcohol dehydrogenase, propanol-preferring: PAGR_g3221.
